Homologous recombination - Streptomyces sp. F41
KEGG pathway stfi03440
Organism: Streptomyces sp. F41 (Prokaryotes > Bacteria > Actinomycetota > Streptomyces)
The steps and any description are KEGG's general ones. This genome's genes are matched to them by orthology.
Only part of this genome's gene assignments is listed here.
Class: Genetic Information Processing > Replication and repair

Homologous recombination (HR) is essential for the accurate repair of DNA double-strand breaks (DSBs), potentially lethal lesions. HR takes place in the late S-G2 phase of the cell cycle and involves the generation of a single-stranded region of DNA, followed by strand invasion, formation of a Holliday junction, DNA synthesis using the intact strand as a template, branch migration and resolution. It is investigated that RecA/Rad51 family proteins play a central role. The breast cancer susceptibility protein Brca2 and the RecQ helicase BLM (Bloom syndrome mutated) are tumor suppressors that maintain genome integrity, at least in part, through HR.

Genes:
ruvC (WID27_31960): crossover junction endodeoxyribonuclease RuvC [K01159; EC 3.1.21.10]
polA (WID27_29580): DNA polymerase I [K02335; EC 2.7.7.7]
dnaE (WID27_29130): DNA polymerase III subunit alpha [K02337; EC 2.7.7.7]
dnaN (WID27_19075): DNA polymerase III subunit beta [K02338; EC 2.7.7.7]
recA (WID27_09160): recombination protein RecA [K03553]
recO (WID27_26750): DNA repair protein RecO (recombination protein O) [K03584]
recN (WID27_30510): DNA repair protein RecN (Recombination protein N) [K03631]
recG (WID27_09970): ATP-dependent DNA helicase RecG [K03655; EC 5.6.2.4]
